# Base excision repair - Dyella sp. M7H15-1
KEGG pathway dye03410
Organism: Dyella sp. M7H15-1 (Prokaryotes > Bacteria > other Gammaproteobacteria > Dyella)
Genes are placed on KEGG's reference pathway by orthology. The organism may not use every step.
Class: Genetic Information Processing > Replication and repair

Genes:
- nth (EO087_02160): endonuclease III [K10773; EC 3.2.2.-, 4.2.99.18]
- EO087_13505: uracil-DNA glycosylase [K03648; EC 3.2.2.27]
- mutY (EO087_02710): A/G-specific adenine glycosylase [K03575; EC 3.2.2.31]
- EO087_04235: DNA-3-methyladenine glycosylase [K03652; EC 3.2.2.21]
- mutM (EO087_13425): bifunctional DNA-formamidopyrimidine glycosylase/DNA-(apurinic or apyrimidinic site) lyase [K10563; EC 3.2.2.23, 4.2.99.18]
- EO087_04220: DNA-3-methyladenine glycosylase 2 family protein [K13529; EC 3.2.2.21]
- EO087_09245: DNA-3-methyladenine glycosylase I [K01246; EC 3.2.2.20]
- xth (EO087_11590): exodeoxyribonuclease III [K01142; EC 3.1.11.2]
- xth (EO087_12335): exodeoxyribonuclease III [K01142; EC 3.1.11.2]
- polA (EO087_09440): DNA polymerase I [K02335; EC 2.7.7.7]
- recJ (EO087_00795): single-stranded-DNA-specific exonuclease RecJ [K07462; EC 3.1.-.-]
- ligA (EO087_00870): NAD-dependent DNA ligase LigA [K01972; EC 6.5.1.2]
